model_bm_6 (elifesciences-publications/Brugia_metabolic_network): Retinol metabolism
Organism: an organism or community that the file does not name
4 reactions.
The model file names no subsystems; reactions are grouped by the subsystem or pathway that their identifiers have in BiGG, VMH, KEGG or MetaCyc, so a group may be only a fragment of its pathway.

1. retinol:NAD+ oxidoreductase
   NAD+ + Retinol <=> NADH + H+ + Retinal  (cytosol)

2. rxn11900
   NADPH + Oxygen + H+ + Retinoate => H2O + NADP+ + all-trans-18-Hydroxyretinoic acid  (cytosol)

3. rxn11901
   NADPH + Oxygen + H+ + Retinoate => H2O + NADP+ + all-trans-5,6-Epoxyretinoic acid  (cytosol)

4. rxn11902
   NADPH + Oxygen + H+ + Retinoate => H2O + NADP+ + all-trans-4-Hydroxyretinoic acid  (cytosol)